Lactobacillus agilis strain La3 (Tjmoutinho/Lactobacillus): Carbon fixation in photosynthetic organisms
Organism: Ligilactobacillus agilis
3 reactions and 3 genes.
The model file names no subsystems; reactions are grouped by the subsystem or pathway that their identifiers have in BiGG, VMH, KEGG or MetaCyc, so a group may be only a fragment of its pathway.

- Sedoheptulose 1,7-bisphosphate ⇌ Glycerone-phosphate + D-Erythrose4-phosphate in the cytosol. Sedoheptulose 1,7-bisphosphate D-glyceraldehyde-3-phosphate-lyase (EC 4.1.2.-, 4.1.2.13), encoded by 1601_._9_._peg_._266.
- H2O + Sedoheptulose 1,7-bisphosphate → Phosphate + Sedoheptulose7-phosphate in the cytosol. Sedoheptulose 1,7-bisphosphate 1-phosphohydrolase (EC 3.1.3.11, 3.1.3.37), encoded by 1601_._9_._peg_._910.
- Phosphate + D-fructose-6-phosphate → H2O + Acetylphosphate + D-Erythrose4-phosphate in the cytosol. D-fructose-6-phosphate D-erythrose-4-phosphate-lyase (adding phosphate; acetyl-phosphate-forming) (EC 4.1.2.22), encoded by 1601_._9_._peg_._1610.